Tyrosine, Tryptophan, and Phenylalanine Metabolism in Pseudomonas putida KT2440
Subsystem of manoli_sucrose (SBGlab/PROMICON), a genome-scale metabolic model of Pseudomonas putida KT2440. It holds 18 reactions and 20 genes.
The model file names no subsystems; reactions are grouped by the subsystem or pathway that their identifiers have in BiGG, VMH, KEGG or MetaCyc, so a group may be only a fragment of its pathway.

reaction | equation | compartment | EC | gene rule | PMID
3 deoxy D arabino heptulosonate 7 phosphate synthetase | H2O + D Erythrose 4 phosphate + Phosphoenolpyruvate -> Phosphate + 2 Dehydro 3 deoxy D arabino heptonate 7 phosphate | cytosol | 2.5.1.54 | PP_3080 or PP_2324 or PP_1866 | -
3 dehydroquinate synthase | 2 Dehydro 3 deoxy D arabino heptonate 7 phosphate -> Phosphate + 3_Dehydroquinate | cytosol | 4.2.3.4 | PP_5078 | -
phenylalanine transaminase | 2_Oxoglutarate + L_Phenylalanine <-> L_Glutamate + Phenylpyruvate | cytosol | 2.6.1.1, 2.6.1.5, 2.6.1.57 | PP_1972 or PP_3590 | -
tyrosine transaminase | 2_Oxoglutarate + L_Tyrosine <-> 3 4 Hydroxyphenyl pyruvate + L_Glutamate | cytosol | 2.6.1.1, 2.6.1.5, 2.6.1.57 | PP_1972 or PP_3590 | -
shikimate dehydrogenase | H + Nicotinamide adenine dinucleotide phosphate reduced + 3_Dehydroshikimate <-> NADP+ + Shikimate | cytosol | 1.1.1.25, 1.1.1.282 | PP_3002 or PP_0074 or PP_2406 | -
shikimate kinase | ATP + Shikimate -> ADP + H + Shikimate 5 phosphate | cytosol | 2.7.1.71 | PP_5079 | -
3 phosphoshikimate 1 carboxyvinyltransferase | Phosphoenolpyruvate + Shikimate 5 phosphate <-> Phosphate + 5 O 1 Carboxyvinyl 3 phosphoshikimate | cytosol | 2.5.1.19 | PP_1770 | -
chorismate synthase | 5 O 1 Carboxyvinyl 3 phosphoshikimate -> Phosphate + chorismate | cytosol | 4.2.3.5 | PP_1830 | -
anthranilate synthase | chorismate + L_Glutamine -> H + Pyruvate + L_Glutamate + Anthranilate | cytosol | 4.1.3.27 | PP_0417 and PP_0420 | -
anthranilate phosphoribosyltransferase | 5 Phospho alpha D ribose 1 diphosphate + Anthranilate -> Diphosphate + N 5 Phospho D ribosyl anthranilate | cytosol | 2.4.2.18 | PP_0421 | -
phosphoribosylanthranilate isomerase irreversible | N 5 Phospho D ribosyl anthranilate -> 1 2 Carboxyphenylamino 1 deoxy D ribulose 5 phosphate | cytosol | 5.3.1.24 | PP_1995 | -
indole 3 glycerol phosphate synthase | H + 1 2 Carboxyphenylamino 1 deoxy D ribulose 5 phosphate -> H2O + CO2 + C 3 Indolyl glycerol 3 phosphate | cytosol | 4.1.1.48 | PP_0422 | -
tryptophan synthase indoleglycerol phosphate | L_Serine + C 3 Indolyl glycerol 3 phosphate -> H2O + L_Tryptophan + Glyceraldehyde 3 phosphate | cytosol | 4.2.1.20 | PP_0082 and PP_0083 | -
tryptophan synthase indoleglycerol phosphate | C 3 Indolyl glycerol 3 phosphate -> Glyceraldehyde 3 phosphate + Indole | cytosol | 4.1.2.8, 4.2.1.20 | PP_0082 and PP_0083 | -
tryptophan synthase indole | L_Serine + Indole -> H2O + L_Tryptophan | cytosol | 4.2.1.122, 4.2.1.20 | PP_0082 and PP_0083 | -
chorismate mutase | chorismate -> Prephenate | cytosol | 5.4.99.5 | PP_1769 | -
prephenate dehydrogenase | NAD+ + Prephenate -> 3 4 Hydroxyphenyl pyruvate + CO2 + Nicotinamide adenine dinucleotide reduced | cytosol | 1.3.1.12 | PP_1770 | -
prephenate dehydratase | H + Prephenate -> H2O + CO2 + Phenylpyruvate | cytosol | 4.2.1.51, 4.2.1.91 | PP_1769 | -